One subsystem of AGORA2 Escherichia coli 900105 10e, a genome-scale metabolic model of Escherichia coli 900105 10e, version 2.01: 132 reactions and 11 genes.

reaction | equation | compartment | EC | gene rule | PMID
10-methyl-trans-undec-2-enoyl-ACPNAD+ oxidoreductase (A-specific) | 10-methyl-trans-undec-2-enoyl-ACP + H+ + NADH → 10-methyl-undecanoyl-ACP + NAD+ | cytosol | 1.3.1.9 | EC900105_RS10510 | -
10-methyl-undecanoyl-ACPmalonyl-[acyl-carrier-protein] C-acyltransferase (decarboxylating) | 10-methyl-undecanoyl-ACP + H+ + Malonyl-[acyl-carrier protein] → 12-methyl-3-oxo-tridecanoyl-ACP + acyl carrier protein + CO2 | cytosol | 2.3.1.41 | EC900105_RS04550 and EC900105_RS04570 | -
12-methyl-3-oxo-tridecanoyl-ACPNADP+ oxidoreductase | 12-methyl-3-oxo-tridecanoyl-ACP + H+ + NADPH ⇌ 12-methyl-3-hydroxy-tridecanoyl-ACP + NADP+ | cytosol | 1.1.1.100 | EC900105_RS04560 | -
Fatty-acyl-ACP synthase (n-C14:0ACP), reversed | acyl carrier protein + CO2 + H2O + Myristoyl-ACP (n-C14:0ACP) + 2 NADP+ → Dodecanoyl-ACP (n-C12:0ACP) + 3 H+ + Malonyl-[acyl-carrier protein] + 2 NADPH | cytosol | - | - | -
3-oxoacyl-[acyl-carrier-protein] synthase (n-C14:0) | Dodecanoyl-ACP (n-C12:0ACP) + H+ + Malonyl-[acyl-carrier protein] → 3-Oxotetradecanoyl-[acyl-carrier protein] + acyl carrier protein + CO2 | cytosol | 2.3.1.41 | (EC900105_RS04550 and EC900105_RS04570) or EC900105_RS00595 | -
3-oxoacyl-[acyl-carrier-protein] reductase (n-C14:0) | 3-Oxotetradecanoyl-[acyl-carrier protein] + H+ + NADPH ⇌ (R)-3-Hydroxytetradecanoyl-[acyl-carrier protein] + NADP+ | cytosol | 1.1.1.100 | EC900105_RS04560 | -
3-hydroxyacyl-[acyl-carrier-protein] dehydratase (n-C14:0) | (R)-3-Hydroxytetradecanoyl-[acyl-carrier protein] → H2O + trans-Tetradec-2-enoyl-[acyl-carrier protein] | cytosol | 4.2.1.59 | - | -
enoyl-[acyl-carrier-protein] reductase (NADH) (n-C14:0) | H+ + NADH + trans-Tetradec-2-enoyl-[acyl-carrier protein] → Myristoyl-ACP (n-C14:0ACP) + NAD+ | cytosol | 1.3.1.9 | EC900105_RS10510 | -
3-oxoacyl-[acyl-carrier-protein] synthase (n-C16:0) | H+ + Malonyl-[acyl-carrier protein] + Myristoyl-ACP (n-C14:0ACP) → 3-Oxohexadecanoyl-[acyl-carrier protein] + acyl carrier protein + CO2 | cytosol | 2.3.1.41 | (EC900105_RS04570 and EC900105_RS04550) or EC900105_RS00595 | -
3-oxoacyl-[acyl-carrier-protein] reductase (n-C16:0) | 3-Oxohexadecanoyl-[acyl-carrier protein] + H+ + NADPH ⇌ R-3-hydroxypalmitoyl-[acyl-carrier protein] + NADP+ | cytosol | 1.1.1.100 | EC900105_RS04560 | -
3-hydroxyacyl-[acyl-carrier-protein] dehydratase (n-C16:0) | R-3-hydroxypalmitoyl-[acyl-carrier protein] → H2O + trans-Hexadec-2-enoyl-[acyl-carrier protein] | cytosol | 4.2.1.59 | - | -
enoyl-[acyl-carrier-protein] reductase (NADH) (n-C16:0) | H+ + NADH + trans-Hexadec-2-enoyl-[acyl-carrier protein] → NAD+ + Palmitoyl-ACP (n-C16:0ACP) | cytosol | 1.3.1.9 | EC900105_RS10510 | -
3-oxoacyl-[acyl-carrier-protein] synthase (n-C18:0) | H+ + Malonyl-[acyl-carrier protein] + Palmitoyl-ACP (n-C16:0ACP) → 3-Oxooctadecanoyl-[acyl-carrier protein] + acyl carrier protein + CO2 | cytosol | 2.3.1.41 | EC900105_RS04570 and EC900105_RS04550 | -
3-oxoacyl-[acyl-carrier-protein] reductase (n-C18:0) | 3-Oxooctadecanoyl-[acyl-carrier protein] + H+ + NADPH ⇌ (R)-3-Hydroxyoctadecanoyl-[acyl-carrier protein] + NADP+ | cytosol | 1.1.1.100 | EC900105_RS04560 | -
3-hydroxyacyl-[acyl-carrier-protein] dehydratase (n-C18:0) | (R)-3-Hydroxyoctadecanoyl-[acyl-carrier protein] → H2O + trans-octadec-2-enoyl-[acyl-carrier protein] | cytosol | 4.2.1.59 | - | -
enoyl-[acyl-carrier-protein] reductase (NADH) (n-C18:0) | H+ + NADH + trans-octadec-2-enoyl-[acyl-carrier protein] → NAD+ + Octadecanoyl-ACP (n-C18:0ACP) | cytosol | 1.3.1.9 | EC900105_RS10510 | -
3-oxoacyl-[acyl-carrier-protein] synthase (n-C10:0) | H+ + Malonyl-[acyl-carrier protein] + Octanoyl-ACP (n-C8:0ACP) → 3-Oxodecanoyl-[acyl-carrier protein] + acyl carrier protein + CO2 | cytosol | 2.3.1.41 | (EC900105_RS04570 and EC900105_RS04550) or EC900105_RS00595 | -
3-oxoacyl-[acyl-carrier-protein] reductase (n-C10:0) | 3-Oxodecanoyl-[acyl-carrier protein] + H+ + NADPH ⇌ (R)-3-Hydroxydecanoyl-[acyl-carrier protein] + NADP+ | cytosol | 1.1.1.100 | EC900105_RS04560 | -
3-hydroxyacyl-[acyl-carrier-protein] dehydratase (n-C10:0) | (R)-3-Hydroxydecanoyl-[acyl-carrier protein] → H2O + trans-Dec-2-enoyl-[acyl-carrier protein] | cytosol | 4.2.1.59 | - | -
enoyl-[acyl-carrier-protein] reductase (NADH) (n-C10:0) | H+ + NADH + trans-Dec-2-enoyl-[acyl-carrier protein] → Decanoyl-ACP (n-C10:0ACP) + NAD+ | cytosol | 1.3.1.9 | EC900105_RS10510 | -
3-oxoacyl-[acyl-carrier-protein] synthase (n-C12:0) | Decanoyl-ACP (n-C10:0ACP) + H+ + Malonyl-[acyl-carrier protein] → 3-Oxododecanoyl-[acyl-carrier protein] + acyl carrier protein + CO2 | cytosol | 2.3.1.41 | (EC900105_RS04550 and EC900105_RS04570) or EC900105_RS00595 | -
3-oxoacyl-[acyl-carrier-protein] reductase (n-C12:0) | 3-Oxododecanoyl-[acyl-carrier protein] + H+ + NADPH ⇌ (R)-3-Hydroxydodecanoyl-[acyl-carrier protein] + NADP+ | cytosol | 1.1.1.100 | EC900105_RS04560 | -
3-hydroxyacyl-[acyl-carrier-protein] dehydratase (n-C12:0) | (R)-3-Hydroxydodecanoyl-[acyl-carrier protein] → H2O + trans-Dodec-2-enoyl-[acyl-carrier protein] | cytosol | 4.2.1.59 | - | -
enoyl-[acyl-carrier-protein] reductase (NADH) (n-C12:0) | H+ + NADH + trans-Dodec-2-enoyl-[acyl-carrier protein] → Dodecanoyl-ACP (n-C12:0ACP) + NAD+ | cytosol | 1.3.1.9 | EC900105_RS10510 | -
10-methyl-dodecanoyl-ACPmalonyl-[acyl-carrier-protein] C-acyltransferase (decarboxylating) | 10-methyl-dodecanoyl-ACP + H+ + Malonyl-[acyl-carrier protein] → 12-methyl-3-oxo-tetra-decanoyl-ACP + acyl carrier protein + CO2 | cytosol | 2.3.1.41 | EC900105_RS04550 and EC900105_RS04570 | -
12-methyl-3-oxo-tetra-decanoyl-ACPNADP+ oxidoreductase | 12-methyl-3-oxo-tetra-decanoyl-ACP + H+ + NADPH ⇌ 12-methyl-3-hydroxy-tetra-decanoyl-ACP + NADP+ | cytosol | 1.1.1.100 | EC900105_RS04560 | -
12-methyl-3-hydroxy-tetra-decanoyl-ACP hydro-lyase | 12-methyl-3-hydroxy-tetra-decanoyl-ACP → 12-methyl-trans-tetra-dec-2-enoyl-ACP + H2O | cytosol | 4.2.1.59 | - | -
12-methyl-trans-tetra-dec-2-enoyl-ACPNAD+ oxidoreductase (A-specific) | 12-methyl-trans-tetra-dec-2-enoyl-ACP + H+ + NADH → 12-methyl-tetra-decanoyl-ACP + NAD+ | cytosol | 1.3.1.9 | EC900105_RS10510 | -
12-methyl-tetra-decanoyl-ACPmalonyl-[acyl-carrier-protein] C-acyltransferase (decarboxylating) | 12-methyl-tetra-decanoyl-ACP + H+ + Malonyl-[acyl-carrier protein] → 14-methyl-3-oxo-hexa-decanoyl-ACP + acyl carrier protein + CO2 | cytosol | 2.3.1.41 | EC900105_RS04570 and EC900105_RS04550 | -
14-methyl-3-oxo-hexa-decanoyl-ACPNADP+ oxidoreductase | 14-methyl-3-oxo-hexa-decanoyl-ACP + H+ + NADPH ⇌ 14-methyl-3-hydroxy-hexa-decanoyl-ACP + NADP+ | cytosol | 1.1.1.100 | EC900105_RS04560 | -
14-methyl-3-hydroxy-hexa-decanoyl-ACP hydro-lyase | 14-methyl-3-hydroxy-hexa-decanoyl-ACP → 14-methyl-trans-hexa-dec-2-enoyl-ACP + H2O | cytosol | 4.2.1.59 | - | -
14-methyl-trans-hexa-dec-2-enoyl-ACPNAD+ oxidoreductase (A-specific) | 14-methyl-trans-hexa-dec-2-enoyl-ACP + H+ + NADH → 14-methyl-hexa-decanoyl-ACP + NAD+ | cytosol | 1.3.1.9 | EC900105_RS10510 | -
11-methyl-dodecanoyl-ACPmalonyl-[acyl-carrier-protein] C-acyltransferase (decarboxylating) | 11-methyl-dodecanoyl-ACP + H+ + Malonyl-[acyl-carrier protein] → 13-methyl-3-oxo-tetra-decanoyl-ACP + acyl carrier protein + CO2 | cytosol | 2.3.1.41 | EC900105_RS04550 and EC900105_RS04570 | -
13-methyl-3-oxo-tetra-decanoyl-ACPNADP+ oxidoreductase | 13-methyl-3-oxo-tetra-decanoyl-ACP + H+ + NADPH ⇌ 13-methyl-3-hydroxy-tetra-decanoyl-ACP + NADP+ | cytosol | 1.1.1.100 | EC900105_RS04560 | -
13-methyl-3-hydroxy-tetra-decanoyl-ACP hydro-lyase | 13-methyl-3-hydroxy-tetra-decanoyl-ACP → 13-methyl-trans-tetra-dec-2-enoyl-ACP + H2O | cytosol | 4.2.1.59 | - | -
13-methyl-trans-tetra-dec-2-enoyl-ACPNAD+ oxidoreductase (A-specific) | 13-methyl-trans-tetra-dec-2-enoyl-ACP + H+ + NADH → 13-methyl-tetra-decanoyl-ACP + NAD+ | cytosol | 1.3.1.9 | EC900105_RS10510 | -
13-methyl-tetra-decanoyl-ACPmalonyl-[acyl-carrier-protein] C-acyltransferase (decarboxylating) | 13-methyl-tetra-decanoyl-ACP + H+ + Malonyl-[acyl-carrier protein] → 15-methyl-3-oxo-hexa-decanoyl-ACP + acyl carrier protein + CO2 | cytosol | 2.3.1.41 | EC900105_RS04550 and EC900105_RS04570 | -
15-methyl-3-oxo-hexa-decanoyl-ACPNADP+ oxidoreductase | 15-methyl-3-oxo-hexa-decanoyl-ACP + H+ + NADPH ⇌ 15-methyl-3-hydroxy-hexa-decanoyl-ACP + NADP+ | cytosol | 1.1.1.100 | EC900105_RS04560 | -
15-methyl-3-hydroxy-hexa-decanoyl-ACP hydro-lyase | 15-methyl-3-hydroxy-hexa-decanoyl-ACP → 15-methyl-trans-hexa-dec-2-enoyl-ACP + H2O | cytosol | 4.2.1.59 | - | -
15-methyl-trans-hexa-dec-2-enoyl-ACPNAD+ oxidoreductase (A-specific) | 15-methyl-trans-hexa-dec-2-enoyl-ACP + H+ + NADH → 15-methyl-hexa-decanoyl-ACP + NAD+ | cytosol | 1.3.1.9 | EC900105_RS10510 | -
12-methyl-tridecanoyl-ACPmalonyl-[acyl-carrier-protein] C-acyltransferase (decarboxylating) | 12-methyl-tridecanoyl-ACP + H+ + Malonyl-[acyl-carrier protein] → 14-methyl-3-oxo-pentadecanoyl-ACP + acyl carrier protein + CO2 | cytosol | 2.3.1.41 | EC900105_RS04570 and EC900105_RS04550 | -
14-methyl-3-oxo-pentadecanoyl-ACPNADP+ oxidoreductase | 14-methyl-3-oxo-pentadecanoyl-ACP + H+ + NADPH ⇌ 14-methyl-3-hydroxy-pentadecanoyl-ACP + NADP+ | cytosol | 1.1.1.100 | EC900105_RS04560 | -
2-methylpropionyl-ACPmalonyl-[acyl-carrier-protein] C-acyltransferase (decarboxylating) | 2-methylpropionyl-ACP,isobutyryl-ACP + H+ + Malonyl-[acyl-carrier protein] → 4-methyl-3-oxo-pentanoyl-ACP + acyl carrier protein + CO2 | cytosol | 2.3.1.41 | EC900105_RS04550 and EC900105_RS04570 | -
4-methyl-3-oxo-pentanoyl-ACPNADP+ oxidoreductase | 4-methyl-3-oxo-pentanoyl-ACP + H+ + NADPH ⇌ 4-methyl-3-hydroxy-pentanoyl-ACP + NADP+ | cytosol | 1.1.1.100 | EC900105_RS04560 | -
3-methylbutanoyl-ACPmalonyl-[acyl-carrier-protein] C-acyltransferase (decarboxylating) | 3-methylbutanoyl-ACP,isovaleryl-ACP + H+ + Malonyl-[acyl-carrier protein] → 5-methyl-3-oxo-hexanoyl-ACP + acyl carrier protein + CO2 | cytosol | 2.3.1.41 | EC900105_RS04570 and EC900105_RS04550 | -
5-methyl-3-oxo-hexanoyl-ACPNADP+ oxidoreductase | 5-methyl-3-oxo-hexanoyl-ACP + H+ + NADPH ⇌ 5-methyl-3-hydroxy-hexanoyl-ACP + NADP+ | cytosol | 1.1.1.100 | EC900105_RS04560 | -
5-methyl-3-hydroxy-hexanoyl-ACP hydro-lyase | 5-methyl-3-hydroxy-hexanoyl-ACP → 5-methyl-trans-hex-2-enoyl-ACP + H2O | cytosol | 4.2.1.59 | - | -
5-methyl-trans-hex-2-enoyl-ACPNAD+ oxidoreductase (A-specific) | 5-methyl-trans-hex-2-enoyl-ACP + H+ + NADH → 5-methyl-hexanoyl-ACP + NAD+ | cytosol | 1.3.1.9 | EC900105_RS10510 | -
5-methyl-hexanoyl-ACPmalonyl-[acyl-carrier-protein] C-acyltransferase (decarboxylating) | 5-methyl-hexanoyl-ACP + H+ + Malonyl-[acyl-carrier protein] → 7-methyl-3-oxo-octanoyl-ACP + acyl carrier protein + CO2 | cytosol | 2.3.1.41 | EC900105_RS04570 and EC900105_RS04550 | -
7-methyl-3-oxo-octanoyl-ACPNADP+ oxidoreductase | 7-methyl-3-oxo-octanoyl-ACP + H+ + NADPH ⇌ 7-methyl-3-hydroxy-octanoyl-ACP + NADP+ | cytosol | 1.1.1.100 | EC900105_RS04560 | -
7-methyl-3-hydroxy-octanoyl-ACP hydro-lyase | 7-methyl-3-hydroxy-octanoyl-ACP → 7-methyl-trans-oct-2-enoyl-ACP + H2O | cytosol | 4.2.1.59 | - | -
7-methyl-trans-oct-2-enoyl-ACPNAD+ oxidoreductase (A-specific) | 7-methyl-trans-oct-2-enoyl-ACP + H+ + NADH → 7-methyl-octanoyl-ACP + NAD+ | cytosol | 1.3.1.9 | EC900105_RS10510 | -
7-methyl-octanoyl-ACPmalonyl-[acyl-carrier-protein] C-acyltransferase (decarboxylating) | 7-methyl-octanoyl-ACP + H+ + Malonyl-[acyl-carrier protein] → 9-methyl-3-oxo-decanoyl-ACP + acyl carrier protein + CO2 | cytosol | 2.3.1.41 | EC900105_RS04570 and EC900105_RS04550 | -
9-methyl-3-oxo-decanoyl-ACPNADP+ oxidoreductase | 9-methyl-3-oxo-decanoyl-ACP + H+ + NADPH ⇌ 9-methyl-3-hydroxy-decanoyl-ACP + NADP+ | cytosol | 1.1.1.100 | EC900105_RS04560 | -
9-methyl-3-hydroxy-decanoyl-ACP hydro-lyase | 9-methyl-3-hydroxy-decanoyl-ACP → 9-methyl-trans-dec-2-enoyl-ACP + H2O | cytosol | 4.2.1.59 | - | -
9-methyl-trans-dec-2-enoyl-ACPNAD+ oxidoreductase (A-specific) | 9-methyl-trans-dec-2-enoyl-ACP + H+ + NADH → 9-methyl-decanoyl-ACP + NAD+ | cytosol | 1.3.1.9 | EC900105_RS10510 | -
9-methyl-decanoyl-ACPmalonyl-[acyl-carrier-protein] C-acyltransferase (decarboxylating) | 9-methyl-decanoyl-ACP + H+ + Malonyl-[acyl-carrier protein] → 11-methyl-3-oxo-dodecanoyl-ACP + acyl carrier protein + CO2 | cytosol | 2.3.1.41 | EC900105_RS04570 and EC900105_RS04550 | -
11-methyl-3-oxo-dodecanoyl-ACPNADP+ oxidoreductase | 11-methyl-3-oxo-dodecanoyl-ACP + H+ + NADPH ⇌ 11-methyl-3-hydroxy-dodecanoyl-ACP + NADP+ | cytosol | 1.1.1.100 | EC900105_RS04560 | -
11-methyl-3-hydroxy-dodecanoyl-ACP hydro-lyase | 11-methyl-3-hydroxy-dodecanoyl-ACP → 11-methyl-trans-dodec-2-enoyl-ACP + H2O | cytosol | 4.2.1.59 | - | -
11-methyl-trans-dodec-2-enoyl-ACPNAD+ oxidoreductase (A-specific) | 11-methyl-trans-dodec-2-enoyl-ACP + H+ + NADH → 11-methyl-dodecanoyl-ACP + NAD+ | cytosol | 1.3.1.9 | EC900105_RS10510 | -
4-methyl-3-oxo-hexanoyl-ACPmalonyl-[acyl-carrier-protein] C-acyltransferase (decarboxylating) | 2-methylbutanoyl-ACP,2-methylbutyryl-ACP + H+ + Malonyl-[acyl-carrier protein] → 4-methyl-3-oxo-hexanoyl-ACP + acyl carrier protein + CO2 | cytosol | 2.3.1.41 | EC900105_RS04570 and EC900105_RS04550 | -
4-methyl-3-oxo-hexanoyl-ACPNADP+ oxidoreductase | 4-methyl-3-oxo-hexanoyl-ACP + H+ + NADPH ⇌ 4-methyl-3-hydroxy-hexanoyl-ACP + NADP+ | cytosol | 1.1.1.100 | EC900105_RS04560 | -
4-methyl-3-hydroxy-hexanoyl-ACP hydro-lyase | 4-methyl-3-hydroxy-hexanoyl-ACP → 4-methyl-trans-hex-2-enoyl-ACP + H2O | cytosol | 4.2.1.59 | - | -
4-methyl-trans-hex-2-enoyl-ACPNAD+ oxidoreductase (A-specific) | 4-methyl-trans-hex-2-enoyl-ACP + H+ + NADH → 4-methyl-hexanoyl-ACP + NAD+ | cytosol | 1.3.1.9 | EC900105_RS10510 | -
4-methyl-hexanoyl-ACPmalonyl-[acyl-carrier-protein] C-acyltransferase (decarboxylating) | 4-methyl-hexanoyl-ACP + H+ + Malonyl-[acyl-carrier protein] → 6-methyl-3-oxo-octanoyl-ACP + acyl carrier protein + CO2 | cytosol | 2.3.1.41 | EC900105_RS04570 and EC900105_RS04550 | -
6-methyl-3-oxo-octanoyl-ACPNADP+ oxidoreductase | 6-methyl-3-oxo-octanoyl-ACP + H+ + NADPH ⇌ 6-methyl-3-hydroxy-octanoyl-ACP + NADP+ | cytosol | 1.1.1.100 | EC900105_RS04560 | -
6-methyl-3-hydroxy-octanoyl-ACP hydro-lyase | 6-methyl-3-hydroxy-octanoyl-ACP → 6-methyl-trans-oct-2-enoyl-ACP + H2O | cytosol | 4.2.1.59 | - | -
6-methyl-trans-oct-2-enoyl-ACPNAD+ oxidoreductase (A-specific) | 6-methyl-trans-oct-2-enoyl-ACP + H+ + NADH → 6-methyl-octanoyl-ACP + NAD+ | cytosol | 1.3.1.9 | EC900105_RS10510 | -
6-methyl-octanoyl-ACPmalonyl-[acyl-carrier-protein] C-acyltransferase (decarboxylating) | 6-methyl-octanoyl-ACP + H+ + Malonyl-[acyl-carrier protein] → 8-methyl-3-oxo-decanoyl-ACP + acyl carrier protein + CO2 | cytosol | 2.3.1.41 | EC900105_RS04570 and EC900105_RS04550 | -
8-methyl-3-oxo-decanoyl-ACPNADP+ oxidoreductase | 8-methyl-3-oxo-decanoyl-ACP + H+ + NADPH ⇌ 8-methyl-3-hydroxy-decanoyl-ACP + NADP+ | cytosol | 1.1.1.100 | EC900105_RS04560 | -
8-methyl-3-hydroxy-decanoyl-ACP hydro-lyase | 8-methyl-3-hydroxy-decanoyl-ACP → 8-methyl-trans-dec-2-enoyl-ACP + H2O | cytosol | 4.2.1.59 | - | -
8-methyl-trans-dec-2-enoyl-ACPNAD+ oxidoreductase (A-specific) | 8-methyl-trans-dec-2-enoyl-ACP + H+ + NADH → 8-methyl-decanoyl-ACP + NAD+ | cytosol | 1.3.1.9 | EC900105_RS10510 | -
8-methyl-decanoyl-ACPmalonyl-[acyl-carrier-protein] C-acyltransferase (decarboxylating) | 8-methyl-decanoyl-ACP + H+ + Malonyl-[acyl-carrier protein] → 10-methyl-3-oxo-dodecanoyl-ACP + acyl carrier protein + CO2 | cytosol | 2.3.1.41 | EC900105_RS04570 and EC900105_RS04550 | -
10-methyl-3-oxo-dodecanoyl-ACPNADP+ oxidoreductase | 10-methyl-3-oxo-dodecanoyl-ACP + H+ + NADPH ⇌ 10-methyl-3-hydroxy-dodecanoyl-ACP + NADP+ | cytosol | 1.1.1.100 | EC900105_RS04560 | -
10-methyl-3-hydroxy-dodecanoyl-ACP hydro-lyase | 10-methyl-3-hydroxy-dodecanoyl-ACP → 10-methyl-trans-dodec-2-enoyl-ACP + H2O | cytosol | 4.2.1.59 | - | -
10-methyl-trans-dodec-2-enoyl-ACPNAD+ oxidoreductase (A-specific) | 10-methyl-trans-dodec-2-enoyl-ACP + H+ + NADH → 10-methyl-dodecanoyl-ACP + NAD+ | cytosol | 1.3.1.9 | EC900105_RS10510 | -
4-methyl-pentanoyl-ACPmalonyl-[acyl-carrier-protein] C-acyltransferase (decarboxylating) | 4-methyl-pentanoyl-ACP + H+ + Malonyl-[acyl-carrier protein] → 6-methyl-3-oxo-heptanoyl-ACP + acyl carrier protein + CO2 | cytosol | 2.3.1.41 | EC900105_RS04550 and EC900105_RS04570 | -
6-methyl-3-oxo-heptanoyl-ACPNADP+ oxidoreductase | 6-methyl-3-oxo-heptanoyl-ACP + H+ + NADPH ⇌ 6-methyl-3-hydroxy-heptanoyl-ACP + NADP+ | cytosol | 1.1.1.100 | EC900105_RS04560 | -
3-oxoacyl-[acyl-carrier-protein] synthase (n-C6:0) | Butyryl-ACP (n-C4:0ACP) + H+ + Malonyl-[acyl-carrier protein] → 3-Oxohexanoyl-[acyl-carrier protein] + acyl carrier protein + CO2 | cytosol | 2.3.1.41 | (EC900105_RS04550 and EC900105_RS04570) or EC900105_RS00595 | -
3-oxoacyl-[acyl-carrier-protein] reductase (n-C6:0) | 3-Oxohexanoyl-[acyl-carrier protein] + H+ + NADPH ⇌ (R)-3-Hydroxyhexanoyl-[acyl-carrier protein] + NADP+ | cytosol | 1.1.1.100 | EC900105_RS04560 | -
3-hydroxyacyl-[acyl-carrier-protein] dehydratase (n-C6:0) | (R)-3-Hydroxyhexanoyl-[acyl-carrier protein] → H2O + trans-Hex-2-enoyl-[acyl-carrier protein] | cytosol | 4.2.1.59 | - | -
enoyl-[acyl-carrier-protein] reductase (NADH) (n-C6:0) | H+ + NADH + trans-Hex-2-enoyl-[acyl-carrier protein] → Hexanoyl-ACP (n-C6:0ACP) + NAD+ | cytosol | 1.3.1.9 | EC900105_RS10510 | -
3-oxoacyl-[acyl-carrier-protein] synthase (n-C8:0) | H+ + Hexanoyl-ACP (n-C6:0ACP) + Malonyl-[acyl-carrier protein] → 3-Oxooctanoyl-[acyl-carrier protein] + acyl carrier protein + CO2 | cytosol | 2.3.1.41 | (EC900105_RS04550 and EC900105_RS04570) or EC900105_RS00595 | -
3-oxoacyl-[acyl-carrier-protein] reductase (n-C8:0) | 3-Oxooctanoyl-[acyl-carrier protein] + H+ + NADPH ⇌ (R)-3-Hydroxyoctanoyl-[acyl-carrier protein] + NADP+ | cytosol | 1.1.1.100 | EC900105_RS04560 | -
3-hydroxyacyl-[acyl-carrier-protein] dehydratase (n-C8:0) | (R)-3-Hydroxyoctanoyl-[acyl-carrier protein] → H2O + trans-Oct-2-enoyl-[acyl-carrier protein] | cytosol | 4.2.1.59 | - | -
enoyl-[acyl-carrier-protein] reductase (NADH) (n-C8:0) | H+ + NADH + trans-Oct-2-enoyl-[acyl-carrier protein] → NAD+ + Octanoyl-ACP (n-C8:0ACP) | cytosol | 1.3.1.9 | EC900105_RS10510 | -
6-methyl-heptanoyl-ACPmalonyl-[acyl-carrier-protein] C-acyltransferase (decarboxylating) | 6-methyl-heptanoyl-ACP + H+ + Malonyl-[acyl-carrier protein] → 8-methyl-3-oxo-nonanoyl-ACP + acyl carrier protein + CO2 | cytosol | 2.3.1.41 | EC900105_RS04550 and EC900105_RS04570 | -
8-methyl-3-oxo-nonanoyl-ACPNADP+ oxidoreductase | 8-methyl-3-oxo-nonanoyl-ACP + H+ + NADPH ⇌ 8-methyl-3-hydroxy-nonanoyl-ACP + NADP+ | cytosol | 1.1.1.100 | EC900105_RS04560 | -
8-methyl-nonanoyl-ACPmalonyl-[acyl-carrier-protein] C-acyltransferase (decarboxylating) | 8-methyl-nonanoyl-ACP + H+ + Malonyl-[acyl-carrier protein] → 10-methyl-3-oxo-undecanoyl-ACP + acyl carrier protein + CO2 | cytosol | 2.3.1.41 | EC900105_RS04570 and EC900105_RS04550 | -
10-methyl-3-oxo-undecanoyl-ACPNADP+ oxidoreductase | 10-methyl-3-oxo-undecanoyl-ACP + H+ + NADPH ⇌ 10-methyl-3-hydroxy-undecanoyl-ACP + NADP+ | cytosol | 1.1.1.100 | EC900105_RS04560 | -
beta-ketoacyl-ACP synthase | Acetyl-ACP + H+ + Malonyl-[acyl-carrier protein] → acyl carrier protein + Acetoacetyl-ACP + CO2 | cytosol | 2.3.1.41 | (EC900105_RS04570 and EC900105_RS04550) or EC900105_RS00595 | -
3-oxoacyl-[acyl-carrier-protein] reductase (n-C4:0) | Acetoacetyl-ACP + H+ + NADPH ⇌ (3R)-3-Hydroxyacyl-[acyl-carrier protein] + NADP+ | cytosol | 1.1.1.100 | EC900105_RS04560 | -
3-hydroxyacyl-[acyl-carrier-protein] dehydratase (n-C4:0) | (3R)-3-Hydroxyacyl-[acyl-carrier protein] → But-2-enoyl-[acyl-carrier protein] + H2O | cytosol | 4.2.1.59 | - | -
enoyl-[acyl-carrier-protein] reductase (NADH) (n-C4:0) | But-2-enoyl-[acyl-carrier protein] + H+ + NADH → Butyryl-ACP (n-C4:0ACP) + NAD+ | cytosol | 1.3.1.9 | EC900105_RS10510 | -
12-methyl-trans-tridec-2-enoyl-ACPNAD+ oxidoreductase (A-specific) | 12-methyl-trans-tridec-2-enoyl-ACP + H+ + NADH → 12-methyl-tridecanoyl-ACP + NAD+ | cytosol | 1.3.1.9 | EC900105_RS10510 | -
14-methyl-trans-pentadec-2-enoyl-ACPNAD+ oxidoreductase (A-specific) | 14-methyl-trans-pentadec-2-enoyl-ACP + H+ + NADH → 14-methyl-pentadecanoyl-ACP + NAD+ | cytosol | 1.3.1.9 | EC900105_RS10510 | -
4-methyl-trans-pent-2-enoyl-ACPNAD+ oxidoreductase (A-specific) | 4-methyl-trans-pent-2-enoyl-ACP + H+ + NADH → 4-methyl-pentanoyl-ACP + NAD+ | cytosol | 1.3.1.9 | EC900105_RS10510 | -
6-methyl-trans-hept-2-enoyl-ACPNAD+ oxidoreductase (A-specific) | 6-methyl-trans-hept-2-enoyl-ACP + H+ + NADH → 6-methyl-heptanoyl-ACP + NAD+ | cytosol | 1.3.1.9 | EC900105_RS10510 | -
8-methyl-trans-non-2-enoyl-ACPNAD+ oxidoreductase (A-specific) | 8-methyl-trans-non-2-enoyl-ACP + H+ + NADH → 8-methyl-nonanoyl-ACP + NAD+ | cytosol | 1.3.1.9 | EC900105_RS10510 | -
3-hydroxyacyl-CoA dehydratase (3-hydroxyisobutyryl-CoA) | 2-Methylprop-2-enoyl-CoA + H2O → (S)-3-Hydroxyisobutyryl-CoA | cytosol | 4.2.1.17 | EC900105_RS17080 or EC900105_RS00680 | -
2-Methylprop-2-enoyl-CoA (2-Methylbut-2-enoyl-CoA) | 2-methylcrotonoyl-CoA(4-) + H2O ⇌ (2S,3S)-3-hydroxy-2-methylbutanoyl-CoA(4-) | cytosol | 4.2.1.17 | EC900105_RS00680 or EC900105_RS17080 | -
3-hydroxyacyl-CoA dehydrogenase (2-Methylacetoacetyl-CoA) | (2S,3S)-3-hydroxy-2-methylbutanoyl-CoA(4-) + NAD+ ⇌ 2-methylacetoacetyl-CoA(4-) + H+ + NADH | cytosol | 1.1.1.35 | (unknown gene and (EC900105_RS17080 or EC900105_RS00680)) or (EC900105_RS00680 or EC900105_RS17080) | -
Fatty-Acid- Coenzyme A Ligase (Tetradecanoate) | ATP + CoA + tetradecanoate (n-C14:0) → AMP + Diphosphate + Tetradecanoyl-CoA (n-C14:0CoA) | cytosol | 6.2.1.3 | WP_001295492.1 or EC900105_RS0228275 | -
C160 Fatty Acid Activation | ATP + CoA + Hexadecanoate (n-C16:0) → AMP + Palmitoyl-CoA (n-C16:0CoA) + Diphosphate | cytosol | 6.2.1.3 | WP_001295492.1 or EC900105_RS0228275 | -
Fatty-Acid- Coenzyme A Ligase (Hexadecenoate) | ATP + CoA + Hexadecenoate (n-C16:1) ⇌ AMP + Hexadecenoyl-CoA (n-C16:1CoA) + Diphosphate | cytosol | - | WP_001295492.1 or EC900105_RS0228275 | -
C180 Fatty Acid Activation | ATP + CoA + octadecanoate (n-C18:0) → AMP + Diphosphate + Stearoyl-CoA (n-C18:0CoA) | cytosol | 6.2.1.3 | EC900105_RS0228275 or WP_001295492.1 | -
C181 Fatty Acid Activation | ATP + CoA + octadecenoate (n-C18:1) → AMP + Octadecenoyl-CoA (n-C18:1CoA) + Diphosphate | cytosol | 6.2.1.3 | EC900105_RS0228275 or WP_001295492.1 | -
fatty-acid--CoA ligase (ANTEISO15) | ATP + CoA + Fatty acid (Anteiso-C15:0) ⇌ fa4coa,Anteiso-C15:0 CoA Anteisopentadecanoyl-CoA + AMP + Diphosphate | cytosol | 6.2.1.3 | EC900105_RS0228275 or WP_001295492.1 | -
fatty-acid--CoA ligase (ANTEISO17) | ATP + CoA + Fatty acid (Anteiso-C17:0) ⇌ fa12coa,Anteiso-C17:0 CoA Anteisoheptadecanoyl-CoA + AMP + Diphosphate | cytosol | 6.2.1.3 | WP_001295492.1 or EC900105_RS0228275 | -
fatty-acid--CoA ligase (ISO14) | ATP + CoA + Fatty acid (Iso-C14:0) ⇌ AMP + fa1coa,Iso-C14:0 CoA Isotetradecanoyl-CoA + Diphosphate | cytosol | 6.2.1.3 | EC900105_RS0228275 or WP_001295492.1 | -
fatty-acid--CoA ligase (ISO15) | ATP + CoA + Fatty acid (Iso-C15:0) ⇌ AMP + fa3coa,Iso-C15:0 CoA Isopentadecanoyl-CoA + Diphosphate | cytosol | 6.2.1.3 | WP_001295492.1 or EC900105_RS0228275 | -
fatty-acid--CoA ligase (ISO16) | ATP + CoA + Fatty acid (iso-C16:0) ⇌ AMP + fa6coa,Iso-C16:0 CoA Isohexadecanoyl-CoA + Diphosphate | cytosol | 6.2.1.3 | WP_001295492.1 or EC900105_RS0228275 | -
fatty-acid--CoA ligase (ISO17) | ATP + CoA + Fatty acid (Iso-C17:0) ⇌ AMP + fa11coa, Iso-C17:0 CoA Isoheptadecanoyl-CoA + Diphosphate | cytosol | 6.2.1.3 | WP_001295492.1 or EC900105_RS0228275 | -
3-hydroxyacyl-CoA dehydrogenase (acetoacetyl-CoA) | Acetoacetyl-CoA + H+ + NADH ⇌ (S)-3-hydroxybutanoyl-CoA(4-) + NAD+ | cytosol | 1.1.1.35 | (unknown gene and (EC900105_RS17080 or EC900105_RS00680)) or (EC900105_RS00680 or EC900105_RS17080) | -
3-hydroxyacyl-CoA dehydratase (3-hydroxybutanoyl-CoA) | (S)-3-hydroxybutanoyl-CoA(4-) ⇌ crotonoyl-CoA(4-) + H2O | cytosol | 4.2.1.17 | EC900105_RS17080 or EC900105_RS00680 | -
3-hydroxyacyl-CoA dehydrogenase (3-oxohexanoyl-CoA) | 3-Oxohexanoyl-CoA + H+ + NADH ⇌ (S)-3-Hydroxyhexanoyl-CoA + NAD+ | cytosol | 1.1.1.35 | (unknown gene and (EC900105_RS00680 or EC900105_RS17080)) or (EC900105_RS17080 or EC900105_RS00680) | -
3-hydroxyacyl-CoA dehydrogenase (3-oxooctanoyl-CoA) | 3-Oxooctanoyl-CoA + H+ + NADH ⇌ (S)-3-Hydroxyoctanoyl-CoA + NAD+ | cytosol | 1.1.1.35 | (unknown gene and (EC900105_RS00680 or EC900105_RS17080)) or (EC900105_RS00680 or EC900105_RS17080) | -
3-hydroxyacyl-CoA dehydratase (3-hydroxyoctanoyl-CoA) | (S)-3-Hydroxyoctanoyl-CoA ⇌ H2O + trans-Oct-2-enoyl-CoA | cytosol | 4.2.1.17 | EC900105_RS17080 or EC900105_RS00680 | -
3-hydroxyacyl-CoA dehydrogenase (3-oxodecanoyl-CoA) | 3-Oxodecanoyl-CoA + H+ + NADH ⇌ (S)-3-Hydroxydecanoyl-CoA + NAD+ | cytosol | 1.1.1.35 | ((EC900105_RS17080 or EC900105_RS00680) and unknown gene) or (EC900105_RS17080 or EC900105_RS00680) | -
3-hydroxyacyl-CoA dehydratase (3-hydroxydecanoyl-CoA) | (S)-3-Hydroxydecanoyl-CoA ⇌ trans-Dec-2-enoyl-CoA + H2O | cytosol | 4.2.1.17 | EC900105_RS17080 or EC900105_RS00680 | -
3-hydroxyacyl-CoA dehydrogenase (3-oxododecanoyl-CoA) | 3-Oxododecanoyl-CoA + H+ + NADH ⇌ (S)-3-Hydroxydodecanoyl-CoA + NAD+ | cytosol | 1.1.1.35 | ((EC900105_RS17080 or EC900105_RS00680) and unknown gene) or (EC900105_RS17080 or EC900105_RS00680) | -
3-hydroxyacyl-CoA dehydratase (3-hydroxydodecanoyl-CoA) | (S)-3-Hydroxydodecanoyl-CoA ⇌ trans-Dodec-2-enoyl-CoA + H2O | cytosol | 4.2.1.17 | EC900105_RS00680 or EC900105_RS17080 | -
3-hydroxyacyl-CoA dehydrogenase (3-oxotetradecanoyl-CoA) | 3-Oxotetradecanoyl-CoA + H+ + NADH ⇌ (S)-3-Hydroxytetradecanoyl-CoA + NAD+ | cytosol | 1.1.1.35 | (unknown gene and (EC900105_RS00680 or EC900105_RS17080)) or (EC900105_RS00680 or EC900105_RS17080) | -
3-hydroxyacyl-CoA dehydratase (3-hydroxytetradecanoyl-CoA) | (S)-3-Hydroxytetradecanoyl-CoA ⇌ H2O + trans-Tetradec-2-enoyl-CoA | cytosol | 4.2.1.17 | EC900105_RS17080 or EC900105_RS00680 | -
3-hydroxyacyl-CoA dehydrogenase (3-oxohexadecanoyl-CoA) | 3-oxopalmitoyl-CoA(4-) + H+ + NADH ⇌ (S)-3-Hydroxyhexadecanoyl-CoA + NAD+ | cytosol | 1.1.1.35 | ((EC900105_RS00680 or EC900105_RS17080) and unknown gene) or (EC900105_RS17080 or EC900105_RS00680) | -
3-hydroxyacyl-CoA dehydratase (3-hydroxyhexadecanoyl-CoA) | (S)-3-Hydroxyhexadecanoyl-CoA ⇌ H2O + trans-Hexadec-2-enoyl-CoA | cytosol | 4.2.1.17 | EC900105_RS00680 or EC900105_RS17080 | -
3-hydroxyadipyl-CoA dehydrogenase (NADH) | (3S)-3-Hydroxyadipyl-CoA + NAD+ → H+ + NADH + 3-Oxoadipyl-CoA | cytosol | 1.1.1.35 | ((EC900105_RS17080 or EC900105_RS00680) and unknown gene) or (EC900105_RS17080 or EC900105_RS00680) | -
Palmitoyl Coenzyme A Hydrolase | docosanoylcoa + H2O ⇌ CoA + Behenic acid + H+ | cytosol | - | EC900105_RS03595 or EC900105_RS07615 | -
Palmitoyl Coenzyme A Hydrolase | H2O + tetracosanoyl-CoA (n-C24:0CoA) ⇌ CoA + H+ + lignocerate | cytosol | 3.1.2.2 | EC900105_RS03595 or EC900105_RS07615 | -
RE3237 | H2O + nervonyl coenzyme A ⇌ CoA + H+ + nervonate | cytosol | - | EC900105_RS03595 or EC900105_RS07615 | -
RE3238 | 11-cis-eicosenoyl-CoA + H2O ⇌ Eicosenoic acid + CoA + H+ | cytosol | - | EC900105_RS03595 or EC900105_RS07615 | -
RE3239 | cis-13-docosenoyl-CoA + H2O ⇌ CoA + docosenoic acid (C22:1) + H+ | cytosol | - | EC900105_RS07615 or EC900105_RS03595 | -

Subsystem: Fatty acid synthesis